Galactose metabolism in Collinsella ihuae GD8
Subsystem of AGORA2 Collinsella ihuae GD8, a genome-scale metabolic model of Collinsella ihuae GD8, version 2.01. It holds 7 reactions and 7 genes.

1. b-galactosidase (LACZ), EC 3.2.1.23
   Water + Lactose → D-Galactose + D-glucose  (cytosol)
   Genes: BN3789_RS02350 or BN3789_RS09085
   MetaNetX MNXR93705

2. Galactokinase (GALK), EC 2.7.1.6
   ATP + D-Galactose → ADP + D-galactopyranose 1-phosphate + proton  (cytosol)
   Genes: BN3789_RS00760
   MetaNetX MNXR32659

3. Galactose-1-Phosphate Uridylyltransferase (GALT), EC 2.7.7.10, 2.7.7.64
   D-galactopyranose 1-phosphate + proton + UTP ⇌ Diphosphate + UDP-D-galactose(2-)  (cytosol)
   Genes: BN3789_RS00755
   Rhea 14212; KEGG R00502; MetaNetX MNXR100014

4. UDPglucose 4-Epimerase (UDPG4E), EC 5.1.3.2
   UDPglucose ⇌ UDP-D-galactose(2-)  (cytosol)
   Genes: BN3789_RS01310
   KEGG R00291; MetaNetX MNXR105057

5. UDPglucose-Hexose-1-Phosphate Uridylyltransferase (UGLT), EC 2.7.7.12
   D-galactopyranose 1-phosphate + UDPglucose ⇌ D-Glucose 1-phosphate + UDP-D-galactose(2-)  (cytosol)
   Genes: BN3789_RS00755
   KEGG R00955; MetaNetX MNXR105090

6. UTP-Glucose-1-Phosphate Uridylyltransferase (GALU), EC 2.7.7.9
   D-Glucose 1-phosphate + proton + UTP ⇌ Diphosphate + UDPglucose  (cytosol)
   Genes: BN3789_RS02155
   MetaNetX MNXR69105

7. Tagatose-bisphosphate aldolase (TGBPA), EC 4.1.2.40
   D-Tagatose 1,6-biphosphate ⇌ Dihydroxyacetone phosphate + Glyceraldehyde 3-phosphate  (cytosol)
   Genes: BN3789_RS00470
   MetaNetX MNXR51075

Genes: BN3789_RS00760, BN3789_RS00755, BN3789_RS02155, BN3789_RS02350, BN3789_RS09085, BN3789_RS00470, BN3789_RS01310